EMBL GEMs Atopobium minutum DSM 20586: Membrane Metabolism
Organism: Atopobium minutum DSM 20586
9 reactions.
The model file names no subsystems; reactions are grouped by the subsystem or pathway that their identifiers have in BiGG, VMH, KEGG or MetaCyc, so a group may be only a fragment of its pathway.

1. FASm220
   3 H+ + (S)-Methylmalonyl-CoA + 2 Nicotinamide adenine dinucleotide phosphate - reduced + Arachidic acid → CO2 + Coenzyme A + H2O + 2 Nicotinamide adenine dinucleotide phosphate + Methyl behenic acid  (cytosol)

2. FASm240
   3 H+ + (S)-Methylmalonyl-CoA + 2 Nicotinamide adenine dinucleotide phosphate - reduced + Methyl behenic acid → CO2 + Coenzyme A + H2O + 2 Nicotinamide adenine dinucleotide phosphate + Dimethyl lignoceric acid  (cytosol)

3. FASm260
   3 H+ + (S)-Methylmalonyl-CoA + 2 Nicotinamide adenine dinucleotide phosphate - reduced + Dimethyl lignoceric acid → CO2 + Coenzyme A + H2O + 2 Nicotinamide adenine dinucleotide phosphate + Tri-methyl hexacosanoate  (cytosol)

4. FASm280
   3 H+ + (S)-Methylmalonyl-CoA + 2 Nicotinamide adenine dinucleotide phosphate - reduced + Tri-methyl hexacosanoate → CO2 + Coenzyme A + H2O + 2 Nicotinamide adenine dinucleotide phosphate + Tetra-methyl octacosanoate  (cytosol)

5. PDIMAS
   2 H+ + 2 Tetra-methyl octacosanoate + Phthiocerol A → 2 H2O + Phthiocerol dimycocerosate A (Mtb)  (cytosol)

6. PREPTHS
   14 H+ + 2 Malonyl-CoA + 2 (S)-Methylmalonyl-CoA + 10 Nicotinamide adenine dinucleotide phosphate - reduced + Eicosanoyl-ACP (n-C20:0) → 2 CO2 + 4 Coenzyme A + 5 H2O + 10 Nicotinamide adenine dinucleotide phosphate + Phthiocerol precursor bound ACP  (cytosol)

7. PREPHACPH
   H2O + Phthiocerol precursor bound ACP → Acyl carrier protein + H+ + Phthiocerol precursor  (cytosol)

8. PHTHDLS
   H+ + Phthiocerol precursor → CO2 + Phthiodolone  (cytosol)

9. PHTHS
   S-Adenosyl-L-methionine + Nicotinamide adenine dinucleotide phosphate - reduced + Phthiodolone → S-Adenosyl-L-homocysteine + Nicotinamide adenine dinucleotide phosphate + Phthiocerol A  (cytosol)